One subsystem of IAI1 (PaulineGHG/aucomana), a genome-scale metabolic model of an organism or community that the file does not name: 4 reactions and 8 genes.

- galactarate → 5-dehydro-4-deoxy-D-glucarate + H2O in the cytosol. (D)-galactarate dehydrogenase, encoded by (ECIAI1_3276) or (ECIAI1_3237).
- 5-dehydro-4-deoxy-D-glucarate ⇌ pyruvate + tartronate semialdehyde in the cytosol. 2,4-dihydroxyhept-2-ene-1,7-dioic acid aldolase, encoded by (ECIAI1_3274) or (ECIAI1_4570).
- tartronate semialdehyde + NAD(P)H + H+ → D-glycerate + NAD(P)+ in the cytosol. tartronate semialdehyde reductase, encoded by (ECIAI1_3273) or (ECIAI1_0512).
- D-glycerate + ATP → H+ + 2-phospho-D-glycerate + ADP in the cytosol. glycerate kinase II, encoded by (ECIAI1_0516) or (ECIAI1_3272).

Genes: ECIAI1_3276, ECIAI1_3237, ECIAI1_0516, ECIAI1_3272, ECIAI1_3274, ECIAI1_4570, ECIAI1_3273, ECIAI1_0512

Subsystem: D-galactarate degradation I